One subsystem of iGD1575_refined_model (diCenzo-GC/Tn-Core), a genome-scale metabolic model of an organism or community that the file does not name: 25 reactions and 24 genes.
The model file names no subsystems; reactions are grouped by the subsystem or pathway that their identifiers have in BiGG, VMH, KEGG or MetaCyc, so a group may be only a fragment of its pathway.

1. (S)-3-Hydroxyisobutyryl-CoA hydro-lyase, EC 4.2.1.17
   H2O + Methacrylyl-CoA <=> (S)-3-Hydroxyisobutyryl-CoA  (cytosol)
   Genes: smb21633 or smc01806 or smc01669 or smc00976
   Note: PROTEIN_ASSOCIATION:(paaG or smc01806 or smc01669 or smc00976);KEGG_RID:R04224;PROTEIN_CLASS:4.2.1.17

2. (S)-3-Hydroxyisobutyryl-CoA hydrolase, EC 3.1.2.4
   H2O + (S)-3-Hydroxyisobutyryl-CoA => H+ + CoA + 3-Hydroxyisobutyrate  (cytosol)
   Genes: smb20752
   Note: PROTEIN_ASSOCIATION:smb20752;KEGG_RID:R05064;PROTEIN_CLASS:3.1.2.4

3. (2S,3S)-3-hydroxy-2-methylbutanoyl-CoA:NAD+ oxidoreductase, EC 1.1.1.178, 1.1.1.35
   NAD + 2-methyl-3-hydroxy-butyryl-CoA <=> H+ + NADH + 2-Methylacetoacetyl-CoA  (cytosol)
   Genes: (smc01638 or smc02227) and smc02227
   Note: PROTEIN_ASSOCIATION:((smc01638 or fadB) and fadB);KEGG_RID:R04203;PROTEIN_CLASS:1.1.1.35

4. Propanoyl-CoA:acetyl-CoA C-acyltransferase, EC 2.3.1.16, 2.3.1.9
   Acetyl-CoA + Propionyl-CoA <=> CoA + 2-Methylacetoacetyl-CoA  (cytosol)
   Genes: smc00262 or smc02228 or smc00966
   Note: PROTEIN_ASSOCIATION:(smc00262 or fadA or smc00966);KEGG_RID:R00927;PROTEIN_CLASS:2.3.1.16

5. L-Leucine:2-oxoglutarate aminotransferase, EC 2.6.1.42, 2.6.1.6, 2.6.1.67
   2-Oxoglutarate + L-Leucine <=> L-Glutamate + 4MOP  (cytosol)
   Genes: smc00042
   Note: PROTEIN_ASSOCIATION:(ilvE2 or ilvE1);KEGG_RID:R01090;PROTEIN_CLASS:2.6.1.6

6. L-Isoleucine:2-oxoglutarate aminotransferase, EC 2.6.1.42
   2-Oxoglutarate + L-Isoleucine <=> L-Glutamate + 3MOP  (cytosol)
   Genes: smc00042
   Note: PROTEIN_ASSOCIATION:(ilvE2 or ilvE1);KEGG_RID:R02199;PROTEIN_CLASS:2.6.1.42

7. L-Valine:2-oxoglutarate aminotransferase, EC 2.6.1.42, 2.6.1.6
   L-Valine + 2-Oxoglutarate <=> 3-Methyl-2-oxobutanoate + L-Glutamate  (cytosol)
   Genes: smc00042
   Note: PROTEIN_ASSOCIATION:(ilvE2 or ilvE1);KEGG_RID:R01214;PROTEIN_CLASS:2.6.1.6

8. rxn07430, EC 1.2.4.4
   H+ + 3-Methyl-2-oxobutanoate + TPP => CO2 + 2-Methyl-1-hydroxypropyl-TPP  (cytosol)
   Genes: smc03201
   Note: PROTEIN_ASSOCIATION:bkdAa;KEGG_RID:R07599;PROTEIN_CLASS:1.2.4.4

9. rxn07431, EC 1.2.4.4
   2-Methyl-1-hydroxypropyl-TPP + Lipoamide <=> TPP + S-(2-Methylpropionyl)-dihydrolipoamide  (cytosol)
   Genes: smc03201
   Note: PROTEIN_ASSOCIATION:bkdAa;KEGG_RID:R07600;PROTEIN_CLASS:1.2.4.4

10. rxn07435, EC 1.2.4.4
   Lipoamide + 2-Methyl-1-hydroxybutyl-TPP <=> TPP + S-(2-Methylbutanoyl)-dihydrolipoamide-E  (cytosol)
   Genes: smc03201
   Note: PROTEIN_ASSOCIATION:bkdAa;KEGG_RID:R07604;PROTEIN_CLASS:1.2.4.4

11. rxn07434, EC 1.2.4.4
   H+ + TPP + 3MOP => CO2 + 2-Methyl-1-hydroxybutyl-TPP  (cytosol)
   Genes: smc03201
   Note: PROTEIN_ASSOCIATION:bkdAa;KEGG_RID:R07603;PROTEIN_CLASS:1.2.4.4

12. rxn07432, EC 1.2.4.4
   H+ + 4MOP + TPP => CO2 + 3-Methyl-1-hydroxybutyl-TPP  (cytosol)
   Genes: smc03201
   Note: PROTEIN_ASSOCIATION:bkdAa;KEGG_RID:R07601;PROTEIN_CLASS:1.2.4.4

13. rxn07433, EC 1.2.4.4
   Lipoamide + 3-Methyl-1-hydroxybutyl-TPP <=> TPP + S-(3-Methylbutanoyl)-dihydrolipoamide-E  (cytosol)
   Genes: smc03201
   Note: PROTEIN_ASSOCIATION:bkdAa;KEGG_RID:R07602;PROTEIN_CLASS:1.2.4.4

14. 3-methylbutanoyl-CoA:enzyme N6-(dihydrolipoyl)lysine, EC 2.3.1.168
   Isovaleryl-CoA + Dihydrolipoamide <=> CoA + S-(3-Methylbutanoyl)-dihydrolipoamide-E  (cytosol)
   Genes: smc03203 or smb20019
   Note: PROTEIN_ASSOCIATION:(bkdB or sucB);KEGG_RID:R04097;PROTEIN_CLASS:2.3.1.168

15. (S)-2-methylbutanoyl-CoA:enzyme N6-(dihydrolipoyl)lysine, EC 2.3.1.168
   Dihydrolipoamide + 2-Methylbutyryl-CoA <=> CoA + S-(2-Methylbutanoyl)-dihydrolipoamide-E  (cytosol)
   Genes: smc03203 or smb20019
   Note: PROTEIN_ASSOCIATION:(bkdB or sucB);KEGG_RID:R03174;PROTEIN_CLASS:2.3.1.168

16. 2-methylpropanoyl-CoA:enzyme N6-(dihydrolipoyl)lysine, EC 2.3.1.168
   Isobutyryl-CoA + Dihydrolipoamide <=> CoA + S-(2-Methylpropionyl)-dihydrolipoamide  (cytosol)
   Genes: smc03203 or smb20019
   Note: PROTEIN_ASSOCIATION:(bkdB or sucB);KEGG_RID:R02662;PROTEIN_CLASS:2.3.1.168

17. 3-Methylbutanoyl-CoA:(acceptor) 2,3-oxidoreductase, EC 1.3.8.4, 1.3.99.10, 1.3.99.3
   Isovaleryl-CoA + FAD => Dimethylacryloyl-CoA + FADH2  (cytosol)
   Genes: smb21121
   Note: PROTEIN_ASSOCIATION:ivdH;KEGG_RID:R04095;PROTEIN_CLASS:1.3.99.3

18. 3-Methylcrotonoyl-CoA:carbon-dioxide ligase (ADP-forming), EC 6.4.1.4
   ATP + H2CO3 + Dimethylacryloyl-CoA <=> H+ + ADP + Phosphate + 3-Methylglutaconyl-CoA  (cytosol)
   Genes: smb21124 and smb21122
   Note: PROTEIN_ASSOCIATION:(mccB and mccA);KEGG_RID:R04138;PROTEIN_CLASS:6.4.1.4

19. (S)-3-Hydroxy-3-methylglutaryl-CoA hydro-lyase, EC 4.2.1.18
   HMG-CoA <=> H2O + 3-Methylglutaconyl-CoA  (cytosol)
   Genes: smb21126
   Note: PROTEIN_ASSOCIATION:eccH2;KEGG_RID:R02085;PROTEIN_CLASS:4.2.1.18

20. Propanoyl-CoA:carbon-dioxide ligase (ADP-forming), EC 6.4.1.3
   ATP + H2CO3 + Propionyl-CoA => H+ + ADP + Phosphate + D-methylmalonyl-CoA  (cytosol)
   Genes: smb20755 and smb20756
   Note: PROTEIN_ASSOCIATION:(pccB and pccA);KEGG_RID:R01859;PROTEIN_CLASS:6.4.1.3

21. 2 Methyl 3 oxopropanoyl CoA 2 epimerase, EC 5.1.99.1
   L-methylmalonyl-CoA <=> D-methylmalonyl-CoA  (cytosol)
   Genes: smc01930
   Note: PROTEIN_ASSOCIATION:smc01930;KEGG_RID:R02765;PROTEIN_CLASS:5.1.99.1

22. 2 Methyl 3 oxopropanoyl CoA CoA carbonylmutase, EC 5.4.99.2
   L-methylmalonyl-CoA <=> Succinyl-CoA  (cytosol)
   Genes: smb20757
   Note: PROTEIN_ASSOCIATION:bhbA;KEGG_RID:R00833;PROTEIN_CLASS:5.4.99.2

23. L-Alanine:3-oxopropanoate aminotransferase, EC 2.6.1.18
   L-Alanine + 3-Oxo-2-methylpropanoate <=> Pyruvate + L-3-Amino-isobutyrate  (cytosol)
   Genes: smc04388 or smc01534
   Note: PROTEIN_ASSOCIATION:(smc04388 or smc01534);KEGG_RID:R04187;PROTEIN_CLASS:2.6.1.18

24. L-Alanine:3-oxopropanoate aminotransferase, EC 2.6.1.18
   L-Alanine + 3-Oxo-2-methylpropanoate <=> Pyruvate + 3-Aminoisobutanoate  (cytosol)
   Genes: smc04388 or smc01534
   Note: PROTEIN_ASSOCIATION:(smc04388 or smc01534);KEGG_RID:R04187;PROTEIN_CLASS:2.6.1.18

25. (2S,3S)-3-Hydroxy-2-methylbutanoyl-CoA hydro-liase, EC 4.2.1.17
   2-methyl-3-hydroxy-butyryl-CoA <=> H2O + Tiglyl-CoA  (cytosol)
   Genes: smb20752
   Note: PROTEIN_ASSOCIATION:Smb20752;KEGG_RID:R04204;PROTEIN_CLASS:4.2.1.17

Genes: smb21633, smc01806, smc01669, smc00976, smc01638, smc02227, smc00042, smb21121, smc03201, smc03203, smb20019, smb20755, smb20756, smb21126, smc00262, smc02228, smc00966, smb20752, smb20757, smb21124, smb21122, smc04388, smc01534, smc01930

Subsystem: Valine, leucine and isoleucine degradation